One subsystem of Path2Models BMID000000142717, a genome-scale metabolic model of Pseudomonas aeruginosa NCGM2.S1: 17 reactions and 21 genes.
The model assigns no subsystems; reactions are grouped by the KEGG pathway of their KEGG reaction, so a group may be only a fragment of its pathway. Arrows are two-way because the pipeline did not curate directions.

1. Biotinyl-5'-AMP:apo-[carboxylase] ligase (AMP-forming), EC 6.3.4.10, 6.3.4.11, 6.3.4.15, 6.3.4.9
   H(+) + AMP + Holo-[carboxylase] <=> biotinyl-5'-AMP + Apo-[carboxylase]  (intracellular)
   Genes: NCGM2_5529

2. biotin:CoA ligase (AMP-forming), EC 6.2.1.11, 6.3.4.10, 6.3.4.11, 6.3.4.15, 6.3.4.9
   H(+) + ATP + biotin <=> diphosphate(3-) + biotinyl-5'-AMP  (intracellular)
   Genes: NCGM2_5529

3. 7,8-Diaminononanoate:carbon-dioxide cyclo-ligase, EC 6.3.3.3
   3 H(+) + dethiobiotin(1-) + ADP + phosphate <=> 7,8-diaminononanoate cation + CO(2) + ATP  (intracellular)
   Genes: NCGM2_5693

4. 6-Carboxyhexanoyl-CoA:L-alanine C-carboxyhexanoyltransferase (decarboxylating), EC 2.3.1.47
   H(+) + L-alanine zwitterion + pimeloyl-CoA(5-) <=> 8-amino-7-oxononanoic acid zwitterion + CoA + CO(2)  (intracellular)
   Genes: NCGM2_5696

5. S-Adenosyl-L-methionine:8-amino-7-oxononanoate aminotransferase, EC 2.6.1.62
   8-amino-7-oxononanoic acid zwitterion + S-adenosyl-L-methionine <=> 7,8-diaminononanoate cation + S-adenosyl-4-methylthio-2-oxobutanoate  (intracellular)
   Genes: NCGM2_5778

6. RXN-11484.c, EC 2.3.1.47
   8-amino-7-oxononanoic acid zwitterion + CO(2) + holo-[acyl-carrier protein] <=> Pimelyl-[acyl-carrier protein] + L-alanine zwitterion  (intracellular)
   Genes: NCGM2_5696

7. pimelyl-[acyl-carrier protein] methyl ester hydrolase, EC 3.1.1.85
   Pimelyl-[acyl-carrier protein] + methanol <=> Pimelyl-[acyl-carrier protein] methyl ester + H2O  (intracellular)
   Genes: NCGM2_5695

8. pimelyl-[acyl-carrier protein]-methyl-ester:NADP+ oxidoreductase, EC 1.3.1.10
   H(+) + NADPH + Enoylpimeloyl-[acp] methyl ester <=> Pimelyl-[acyl-carrier protein] methyl ester + NADP(+)  (intracellular)
   Genes: NCGM2_2718

9. 3-hydroxyglutaryl-[acp]-methyl-ester:NADP+ oxidoreductase, EC 1.1.1.100
   H(+) + NADPH + 3-Ketoglutaryl-[acp] methyl ester <=> NADP(+) + 3-Hydroxyglutaryl-[acp] methyl ester  (intracellular)
   Genes: NCGM2_0190 or NCGM2_0746 or NCGM2_1214 or NCGM2_2355 or NCGM2_2739 or NCGM2_4080 or NCGM2_5290 or NCGM2_6304

10. 3-hydroxyglutaryl-[acp]-methyl-ester hydro-lyase, EC 4.2.1.59
   H2O + Enoylglutaryl-[acp] methyl ester <=> 3-Hydroxyglutaryl-[acp] methyl ester  (intracellular)
   Genes: NCGM2_4776

11. glutaryl-[acp]-methyl-ester:NADP+ oxidoreductase, EC 1.3.1.10
   H(+) + NADPH + Enoylglutaryl-[acp] methyl ester <=> NADP(+) + Glutaryl-[acp] methyl ester  (intracellular)
   Genes: NCGM2_2718

12. glutaryl-[acp]-methyl-ester:malonyl-[acyl-carrier protein] C-acyltransferase (decarboxylating), EC 2.3.1.179, 2.3.1.41
   CO(2) + holo-[acyl-carrier protein] + 3-Ketopimeloyl-[acp] methyl ester <=> carboxyacetyl-[acyl-carrier protein] + Glutaryl-[acp] methyl ester  (intracellular)
   Genes: NCGM2_0103 or NCGM2_2500 or NCGM2_2266 or NCGM2_4077

13. S-adenosyl-L-methionine:malonyl-CoA O-methyltransferase, EC 2.1.1.197
   H(+) + S-adenosyl-L-homocysteine + Malonyl-[acp] methyl ester <=> S-adenosyl-L-methionine + carboxyacetyl-[acyl-carrier protein]  (intracellular)
   Genes: NCGM2_5694

14. dethiobiotin:sulfur sulfurtransferase, EC 2.8.1.6
   2 H(+) + dethiobiotin(1-) + 2 S-adenosyl-L-methionine + 2 e(-) + a sulfur acceptor <=> biotin + 2 5'-deoxyadenosine + 2 L-methionine zwitterion  (intracellular)
   Genes: NCGM2_5697

15. malonyl-[acyl-carrier protein]-methyl-ester:malonyl-[acyl-carrier protein] C-acyltransferase, EC 2.3.1.179, 2.3.1.41
   CO(2) + holo-[acyl-carrier protein] + 3-Ketoglutaryl-[acp] methyl ester <=> carboxyacetyl-[acyl-carrier protein] + Malonyl-[acp] methyl ester  (intracellular)
   Genes: NCGM2_0103 or NCGM2_2500 or NCGM2_2266 or NCGM2_4077

16. 3-hydroxypimeloyl-[acp]-methyl-ester:NADP+ oxidoreductase, EC 1.1.1.100
   H(+) + NADPH + 3-Ketopimeloyl-[acp] methyl ester <=> NADP(+) + 3-Hydroxypimeloyl-[acp] methyl ester  (intracellular)
   Genes: NCGM2_0190 or NCGM2_0746 or NCGM2_1214 or NCGM2_2355 or NCGM2_2739 or NCGM2_4080 or NCGM2_5290 or NCGM2_6304

17. 3-hydroxypimeloyl-[acp]-methyl-ester hydro-lyase, EC 4.2.1.59
   H2O + Enoylpimeloyl-[acp] methyl ester <=> 3-Hydroxypimeloyl-[acp] methyl ester  (intracellular)
   Genes: NCGM2_4776

Subsystem: Biotin metabolism